Alanine, aspartate and glutamate metabolism in Rickettsia conorii str. Malish 7
Subsystem of 272944.4 (emmamglass/PATHGENN), a genome-scale metabolic model of Rickettsia conorii str. Malish 7. It holds 12 reactions and 9 genes.
The model file names no subsystems; reactions are grouped by the subsystem or pathway that their identifiers have in BiGG, VMH, KEGG or MetaCyc, so a group may be only a fragment of its pathway.
Identifiers like nev:NTE_00759 are KEGG genes, often of other species, which seem to stand in for this genome's matching genes.

- L-Aspartate <-> Fumarate + NH3 in the cytosol. L-Aspartate ammonia-lyase (EC 3.5.1.38, 4.3.1.1), encoded by nev:NTE_00759.
- 2-Oxosuccinamate + H2O <-> NH3 + Oxaloacetate in the cytosol. 2-Oxosuccinamate amidohydrolase (EC 3.5.1.-, 3.5.1.3), encoded by hgn:E6W36_08880.
- 2-Oxoglutarate + L-Aspartate <-> L-Glutamate + Oxaloacetate in the cytosol. 2-oxoglutarate-glutamate aminotransferase (EC 2.6.1.1), encoded by rco:RC0120.
- NADP + 2 L-Glutamate <-> NADPH + 2-Oxoglutarate + L-Glutamine + H+ in the cytosol. GOGAT (EC 1.4.1.13), encoded by cex:CSE_04160 or pef:A7E78_07215.
- 2-Oxoglutaramate + H2O <-> NH3 + 2-Oxoglutarate in the cytosol. 2-Oxoglutaramate amidohydrolase (EC 3.5.1.-, 3.5.1.111, 3.5.1.3), encoded by hgn:E6W36_08880.
- H2O + NADP + L-Glutamate <-> NADPH + NH3 + 2-Oxoglutarate + H+ in the cytosol. Glutamate Dehydrogenase 2 (EC 1.4.1.3, 1.4.1.4), encoded by cex:CSE_04160 or pef:A7E78_07215.
- H2O + NAD + L-Glutamate <-> NADH + NH3 + 2-Oxoglutarate + H+ in the cytosol. L-Glutamate:NAD+ oxidoreductase (deaminating) (EC 1.4.1.2, 1.4.1.3, 1.4.1.4), encoded by rco:RC1174.
- H2O + L-Glutamine -> NH3 + L-Glutamate in the cytosol. GLUN (EC 3.5.1.2, 3.5.1.38, 6.3.5.4), encoded by haxi:HAALTHF_04080n.
- ATP + NH3 + L-Glutamate -> ADP + Phosphate + L-Glutamine + H+ in the cytosol. Glutamate-Ammonia Ligase (EC 6.3.1.2), encoded by rco:RC0671.
- H2O + ATP + L-Aspartate + L-Glutamine -> L-Asparagine + PPi + AMP + L-Glutamate + 2 H+ in the cytosol. L-aspartate:L-glutamine amido-ligase (AMP-forming) (EC 6.3.5.4), no gene assigned.
- 4-Oxobutanoate + H2O + NADP <-> NADPH + Succinate + 2 H+ in the cytosol. Succinate-Semialdehyde Dehydrogenase (Nad(P)+) (EC 1.2.1.16, 1.2.1.79), encoded by rco:RC0621.
- H2O + NAD + 4-Oxobutanoate <-> NADH + Succinate + 2 H+ in the cytosol. Succinate-semialdehyde dehydrogenase (EC 1.2.1.16, 1.2.1.24), encoded by rco:RC0621.

Genes: nev:NTE_00759, hgn:E6W36_08880, rco:RC0621, cex:CSE_04160, pef:A7E78_07215, rco:RC0671, rco:RC1174, rco:RC0120, haxi:HAALTHF_04080n